Reactions with no subsystem in Escherichia coli 95 0083
Subsystem of AGORA2 Escherichia coli 95 0083, a genome-scale metabolic model of Escherichia coli 95 0083, version 2.01. It holds 41 reactions and 20 genes.

- ADP [cytosol] + 4 H+ [periplasm] + phosphate [cytosol] → ATP [cytosol] + H2O [cytosol] + 3 H+ [cytosol]. ATP synthase (four protons for one ATP), periplasmatic, no gene assigned.
- 2 H+ [cytosol] + 0.5 O2 [cytosol] + Ubiquinol-8 [cytosol] → H2O [cytosol] + 2 H+ [periplasm] + Ubiquinone-8 [cytosol]. cytochrome oxidase bd (ubiquinol-8: 2 protons), periplasmatic, no gene assigned.
- Formate [cytosol] + 3 H+ [cytosol] + Ubiquinone-8 [cytosol] → CO2 [cytosol] + 2 H+ [periplasm] + Ubiquinol-8 [cytosol]. formate dehydrogenase (quinone-8: 2 protons), periplasmatic, no gene assigned.
- Reduced FMN + Isethionic acid + O2 → FMN + glycolaldehyde + H2O + H+ + Sulfite in the cytosol. FMNH2-dependent monooxygenase (EC 1.14.14.5), encoded by EC950083_RS18545 or WP_000055981.1.
- Reduced FMN + methanesulfonate + O2 → formaldehyde + FMN + H2O + H+ + Sulfite in the cytosol. FMNH2-dependent monooxygenase (methanesulfonate) (EC 1.14.14.34, 1.14.14.5, 1.14.14.), encoded by WP_000055981.1 or EC950083_RS18545.
- ethanesulfonate + Reduced FMN + O2 → Acetaldehyde + FMN + H2O + H+ + Sulfite in the cytosol. FMNH2-dependent monooxygenase (ethanesulfonate), encoded by WP_000055981.1 or EC950083_RS18545.
- butanesulfonate + Reduced FMN + O2 → Butanal + FMN + H2O + H+ + Sulfite in the cytosol. FMNH2-dependent monooxygenase (butanesulfonate) (EC 1.14.14.5), encoded by WP_000055981.1 or EC950083_RS18545.
- Reduced FMN + hexanesulfonate + O2 → FMN + H2O + H+ + hexanal + Sulfite in the cytosol. FMN-dependent monooxygenase (hexanesulfonate), encoded by WP_000055981.1 or EC950083_RS18545.
- Reduced FMN + O2 + sulfoacetate → FMN + glyoxylate + H2O + H+ + Sulfite in the cytosol. FMNH2-dependent monooxygenase (sulfoacetate), encoded by WP_000055981.1 or EC950083_RS18545.
- 2 Fe2+ + H+ + NAD+ ⇌ 2 Fe3+ + NADH in the cytosol. Fe2 NAD oxidoreductase, encoded by EC950083_RS19165.
- 0.0030965 10-Formyltetrahydrofolate + 0.0030965 2-Demethylmenaquinone 8 + 0.0030965 5-Methyltetrahydrofolate + 0.0030965 acyl carrier protein + 0.025011 Peptidoglycan polymer (n subunits) + 0.0030965 Adenosylcobalamin + 0.42793 L-alanine + 0.0030965 S-Adenosyl-L-methionine + 0.2467 L-arginine + 0.20083 L-asparagine + 0.20083 L-aspartate + 40.1102 ATP + 0.0030965 calcium(2+) + 0.0030965 Chloride + 0.010648 cardiolipin (tetraoctadecanoyl, n-C18:0) + 0.010648 cardiolipin (14-methyl-hexadecanoyl, anteiso-C17) + 0.010648 cardiolipin (15-methyl-hexadecanoyl, iso-C17) + 0.0030965 CoA + 0.0030965 Co2+ + 0.025011 core oligosaccharide lipid A + 0.084104 CTP + 0.0030965 Cu2+ + 0.076147 L-cysteine + 0.015989 dATP + 0.016053 dCTP + 0.016053 dGTP + DNA replication + 0.02504 dTDP-L-rhamnose + 0.015989 dTTP + 0.0030965 FAD + 0.0030965 Fe2+ + 0.0030965 Fe3+ + 0.21909 L-glutamine + 0.21909 L-glutamate + 0.50987 Glycine + 0.0030965 Reduced glutathione + 0.13541 GTP + 35.5403 H2O + 0.079264 L-histidine + 0.2418 L-isoleucine + 0.0030965 potassium + 0.02504 KDO(2)-lipid IV(A) with laurate + 0.37539 L-leucine + 0.28544 L-lysine + 0.1278 L-methionine + 0.0030965 magnesium + 0.0030965 Mn2+ + 0.0030965 Menaquinone 8 + 0.0030965 NAD+ + 0.0030965 NADP+ + 0.010648 phosphatidylethanolamine (dioctadecanoyl, n-C18:0) + 0.010648 Phosphatidylethanolamine (14-methyl-hexadecanoyl, anteiso-C17) + 0.010648 Phosphatidylethanolamine (15-methyl-hexadecanoyl, iso-C17) + 0.010648 Phosphatidylglycerol (dioctadecanoyl, n-C18:0) + 0.010648 Phosphatidylglycerol (14-methyl-hexadecanoyl, anteiso-C17) + 0.010648 Phosphatidylglycerol (15-methyl-hexadecanoyl, iso-C17) + 0.15452 L-phenylalanine + 0.0030965 Protoheme + 0.18435 L-proline + Protein biosynthesis + 0.0030965 Putrescine + 0.0030965 Pyridoxal 5-phosphate + 0.0030965 Ubiquinone-8 + 0.0030965 Riboflavin + RNA transcription + 0.17946 L-serine + 0.0030965 Siroheme + 0.0030965 sulfate + 0.0030965 Spermidine + 0.0030965 5,6,7,8-Tetrahydrofolate + 0.0030965 Thiamine diphosphate + 0.21107 L-threonine + 0.047202 L-tryptophan + 0.12068 L-tyrosine + 0.025011 Undecaprenyl diphosphate + 0.090832 UTP + 0.35223 L-valine + 0.0030965 Zinc → 0.025011 Peptidoglycan polymer (n-1 subunits) + 40 ADP + 0.0030965 apoprotein + Produced biomass + 0.0030965 Cobinamide + 0.0030965 5,6-Dimethylbenzimidazole + 40 H+ + 39.9969 phosphate + 0.4846 Diphosphate in the cytosol. bio1, no gene assigned.
- H+ + NADH + Riboflavin → NAD+ + Reduced riboflavin in the cytosol. flavin reductase (NAD) (EC 1.5.1.36, 1.5.1.41), encoded by EC950083_RS20600.
- Reduced ferredoxin + NADP+ → Oxidized ferredoxin + H+ + NADPH in the cytosol. frdo (EC 1.18.1.2), encoded by EC950083_RS02720 or WP_000796310.1 or WP_001287046.1.
- Reduced ferredoxin → Oxidized ferredoxin + Hydrogen in the cytosol. hydrogen:ferredoxin oxidoreductase (EC 1.12.7.2), no gene assigned.
- Hydrogen [cytosol] + 2 H+ [cytosol] + Ubiquinone-8 [cytosol] → 2 H+ [periplasm] + Ubiquinol-8 [cytosol]. hydrogenase (ubiquinone-8: 2 protons), periplasmatic, no gene assigned.
- Hydrogen [cytosol] + 2 H+ [cytosol] + Menaquinone 8 [cytosol] → 2 H+ [periplasm] + Menaquinol 8 [cytosol]. Hydrogenase (menaquinone8: 2 protons), periplasmatic, no gene assigned.
- 4 H+ [cytosol] + Menaquinol 8 [cytosol] + 0.5 O2 [cytosol] → H2O [cytosol] + 4 H+ [periplasm] + Menaquinone 8 [cytosol]. Cytochrome oxidase, proton pump (Menaquinol), periplasmatic, no gene assigned.
- H+ + Menaquinone 8 + NADH → Menaquinol 8 + NAD+ in the cytosol. NADH dehydrogenase (menaquinone-8 & 0 protons) (EC 1.6.5.3), encoded by WP_001301763.1 or EC950083_RS16850.
- 2 H+ [cytosol] + Menaquinol 8 [cytosol] + 0.5 O2 [cytosol] → H2O [cytosol] + 2 H+ [periplasm] + Menaquinone 8 [cytosol]. cytochrome oxidase bd (menaquinol-8: 2 protons), periplasmatic, no gene assigned.
- 3 H+ [cytosol] + Menaquinone 8 [cytosol] + NADH [cytosol] → 2 H+ [periplasm] + Menaquinol 8 [cytosol] + NAD+ [cytosol]. NADH dehydrogenase (menaquinone-8 & 2 protons), periplasmatic, no gene assigned.
- Dimethyl sulfoxide + Menaquinol 8 → Dimethyl sulfide + H2O + Menaquinone 8 in the cytosol. Dimethyl sulfoxide reductase (Menaquinol 8) (EC 1.8.5.3), encoded by (EC950083_RS18740 or EC950083_RS09615) and (EC950083_RS09610 or EC950083_RS18745) and (EC950083_RS18735 or EC950083_RS09620).
- Dimethyl sulfoxide [periplasm] + Menaquinol 8 [cytosol] → Dimethyl sulfide [periplasm] + H2O [periplasm] + Menaquinone 8 [cytosol]. Dimethyl sulfoxide reductase (Menaquinol), periplasmatic, no gene assigned.
- 2 H+ [periplasm] + 3 Menaquinol 8 [cytosol] + Nitrite [periplasm] → 2 H2O [periplasm] + 3 Menaquinone 8 [cytosol] + Ammonium [periplasm]. Ammonia-forming cytochrome c nitrite reductase, periplasmic (Menaquinol), periplasmatic, no gene assigned.
- 2 H+ [cytosol] + Menaquinol 8 [cytosol] + Nitrate [cytosol] → H2O [cytosol] + 2 H+ [periplasm] + Menaquinone 8 [cytosol] + Nitrite [cytosol]. Nitrate reductase (Menaquinol-8), periplasmatic, no gene assigned.
- 6 Ferricytochrome c + 2 H2O + Ammonium ⇌ 6 Ferrocytochrome C + 8 H+ + Nitrite in the cytosol. Cytochrome c nitrite reductase (EC 1.7.2.2), encoded by EC950083_RS02045.
- Menaquinol 8 [cytosol] + Nitrate [periplasm] → H2O [periplasm] + Menaquinone 8 [cytosol] + Nitrite [periplasm]. Respiratory nitrate reductase, periplasmic (Menaquinol), periplasmatic, no gene assigned.
- 2 H+ [periplasm] + Nitrite [periplasm] + 3 Ubiquinol-8 [cytosol] → 2 H2O [periplasm] + Ammonium [periplasm] + 3 Ubiquinone-8 [cytosol]. Ammonia-forming cytochrome c nitrite reductase, periplasmic (Ubiquinol), periplasmatic, no gene assigned.
- H+ + Menaquinol 8 + Trimethylamine N-oxide → H2O + Menaquinone 8 + trimethylamine in the cytosol. Trimethylamine N-oxide reductase (menaquinol 8) (EC 1.6.6.9), encoded by (EC950083_RS18745 or EC950083_RS09610) and (EC950083_RS09615 or EC950083_RS18740) and (EC950083_RS09620 or EC950083_RS18735).
- H+ [periplasm] + Menaquinol 8 [cytosol] + Trimethylamine N-oxide [periplasm] → H2O [periplasm] + Menaquinone 8 [cytosol] + trimethylamine [periplasm]. Trimethylamine N-oxide reductase menaquinol 8 (extracellular) irreversible, periplasmatic, no gene assigned.
- 2-Demethylmenaquinol 8 [cytosol] + H+ [periplasm] + Trimethylamine N-oxide [periplasm] ⇌ 2-Demethylmenaquinone 8 [cytosol] + H2O [periplasm] + trimethylamine [periplasm]. Trimethylamine N-oxide reductase demethylmenaquinol 8 (extracellular), periplasmatic, no gene assigned.
- 2-Demethylmenaquinone 8 + Hydrogen → 2-Demethylmenaquinol 8 in the cytosol. Hydrogenase (Demethylmenaquinone-8: 2 protons) (EC 1.12.99.6), encoded by (EC950083_RS18050 or EC950083_RS07245) and EC950083_RS07260.
- 2-Demethylmenaquinol 8 + Dimethyl sulfoxide → 2-Demethylmenaquinone 8 + Dimethyl sulfide + H2O in the cytosol. Dimethyl sulfoxide reductase (Demethylmenaquinol 8) (EC 1.8.5.3), encoded by (EC950083_RS18735 or EC950083_RS09620) and (EC950083_RS18745 or EC950083_RS09610) and (EC950083_RS18740 or EC950083_RS09615).
- 2-Demethylmenaquinone 8 [cytosol] + 3.8 H+ [cytosol] + NADH [cytosol] → 2-Demethylmenaquinol 8 [cytosol] + 2.8 H+ [periplasm] + NAD+ [cytosol]. NADH dehydrogenase (demethylmenaquinone-8 & 2.8 protons), periplasmatic, no gene assigned.
- 2-Demethylmenaquinol 8 [cytosol] + Dimethyl sulfoxide [periplasm] → 2-Demethylmenaquinone 8 [cytosol] + Dimethyl sulfide [periplasm] + H2O [periplasm]. Dimethyl sulfoxide reductase (2-demethylmenaquinone), periplasmatic, no gene assigned.
- 2-Demethylmenaquinone 8 + H+ + NADH → 2-Demethylmenaquinol 8 + NAD+ in the cytosol. NADH dehydrogenase (demethylmenaquinone-8 & 0 protons) (EC 1.6.5.3), encoded by WP_001301763.1 or EC950083_RS16850.
- 2-Demethylmenaquinol 8 + H+ + Trimethylamine N-oxide → 2-Demethylmenaquinone 8 + H2O + trimethylamine in the cytosol. Trimethylamine N-oxide reductase (demethylmenaquinol 8) (EC 1.6.6.9), encoded by (EC950083_RS18745 or EC950083_RS09610) and (EC950083_RS09615 or EC950083_RS18740) and (EC950083_RS09620 or EC950083_RS18735).
- H+ + NADH + Ubiquinone-8 → NAD+ + Ubiquinol-8 in the cytosol. NADH dehydrogenase (ubiquinone-8 ) (EC 1.6.5.3), encoded by EC950083_RS16850 or WP_001301763.1.
- 4.5 H+ [cytosol] + NADH [cytosol] + Ubiquinone-8 [cytosol] → 3.5 H+ [periplasm] + NAD+ [cytosol] + Ubiquinol-8 [cytosol]. NADH dehydrogenase (ubiquinone-8 & 3.5 protons), periplasmatic, no gene assigned.
- 2 H+ [cytosol] + Nitrate [cytosol] + Ubiquinol-8 [cytosol] → H2O [cytosol] + 2 H+ [periplasm] + Nitrite [cytosol] + Ubiquinone-8 [cytosol]. Nitrate reductase (Ubiquinol-8), periplasmatic, no gene assigned.
- Nitrate [periplasm] + Ubiquinol-8 [cytosol] → H2O [periplasm] + Nitrite [periplasm] + Ubiquinone-8 [cytosol]. Respiratory nitrate reductase, periplasmic (Ubiquinol), periplasmatic, no gene assigned.
- Glycerol 3-phosphate + Chinone ⇌ Dihydroxyacetone phosphate + Hydroquinone in the cytosol. sn-glycerol 3-phosphate:quinone oxidoreductase, encoded by WP_000448121.1.